One subsystem of EMBL GEMs Johnsonella ignava ATCC 51276, a genome-scale metabolic model of Johnsonella ignava ATCC 51276: 19 reactions and 12 genes.
The model file names no subsystems; reactions are grouped by the subsystem or pathway that their identifiers have in BiGG, VMH, KEGG or MetaCyc, so a group may be only a fragment of its pathway.

1. Homoserine O trans acetylase, EC 2.3.1.31
   Acetyl-CoA + L-Homoserine <=> CoA + O Acetyl L homoserine  (cytosol)
   Genes: WP_005539222.1 or WP_005541161.1

2. O acetylhomoserine  thiol  lyase, EC 2.5.1.49
   Hydrogen sulfide + O Acetyl L homoserine => Acetate + H+ + L-Homocysteine  (cytosol)
   Genes: WP_005541161.1

3. Adenosylhomocysteinase, EC 3.3.1.1
   S-Adenosyl-L-homocysteine + H2O <=> Adenosine + L-Homocysteine  (cytosol)

4. Homocysteine S-methyltransferase, EC 2.1.1.10
   S-Adenosyl-L-methionine + L-Homocysteine => S-Adenosyl-L-homocysteine + H+ + L-Methionine  (cytosol)
   Genes: WP_083816557.1

5. S-adenosylhomocysteine nucleosidase, EC 3.2.2.9
   S-Adenosyl-L-homocysteine + H2O => Adenine + S-Ribosyl-L-homocysteine  (cytosol)
   Genes: WP_005540951.1

6. S-ribosylhomocysteine cleavage enzyme, EC 4.4.1.21
   S-Ribosyl-L-homocysteine => 4,5-dihydroxy-2,3-pentanedione + L-Homocysteine  (cytosol)
   Genes: WP_005539524.1

7. 4,5-dihydroxy-2,3-pentanedione cyclization (spontaneous)
   4,5-dihydroxy-2,3-pentanedione => (2R,4S)-2-methyl-2,4-dihydroxydihydrofuran-3-one  (cytosol)
   Genes: none (spontaneous)

8. (2R,4S)-2-methyl-2,3,3,4-tetrahydroxytetrahydrofuran synthesis (spontaneous)
   H2O + (2R,4S)-2-methyl-2,4-dihydroxydihydrofuran-3-one => (2R,4S)-2-methyl-2,3,3,4-tetrahydroxytetrahydrofuran  (cytosol)
   Genes: none (spontaneous)

9. Methionine synthase, EC 2.1.1.13
   5-Methyltetrahydrofolate + L-Homocysteine => H+ + L-Methionine + 5,6,7,8-Tetrahydrofolate  (cytosol)
   Genes: WP_005538974.1 or WP_005538976.1 or WP_005539978.1

10. Methionine adenosyltransferase, EC 2.5.1.6
   ATP + H2O + L-Methionine => S-Adenosyl-L-methionine + Phosphate + Diphosphate  (cytosol)
   Genes: WP_040882299.1

11. Cytosine 5 methyltransferase, EC 2.1.1.37
   S-Adenosyl-L-methionine + Cytosine <=> S-Adenosyl-L-homocysteine + H+ + 5-Methylcytosine  (cytosol)
   Genes: WP_050798082.1

12. Methionine oxidation (spontaneous)
   Hydrogen peroxide + L-Methionine => H2O + L-Methionine Sulfoxide  (cytosol)
   Genes: none (spontaneous)

13. L-methionine-S-oxide reductase, EC 1.8.4.14
   L-Methionine Sulfoxide + Reduced thioredoxin => H2O + L-Methionine + Oxidized thioredoxin  (cytosol)
   Genes: WP_005541192.1

14. Methionine oxidation 2 (spontaneous)
   Hydrogen peroxide + L-Methionine => H2O + L-methionine-R-sulfoxide  (cytosol)
   Genes: none (spontaneous)

15. L-methionine-R-sulfoxide reductase, EC 1.8.4.14
   L-methionine-R-sulfoxide + Reduced thioredoxin => H2O + L-Methionine + Oxidized thioredoxin  (cytosol)
   Genes: WP_005541192.1

16. Homoserine O-succinyltransferase, EC 2.3.1.46
   L-Homoserine + Succinyl-CoA => CoA + O-Succinyl-L-homoserine  (cytosol)
   Genes: WP_005539222.1

17. O-succinylhomoserine lyase (L-cysteine), EC 2.5.1.48
   L-Cysteine + O-Succinyl-L-homoserine => L-Cystathionine + H+ + Succinate  (cytosol)
   Genes: WP_005541161.1

18. Cystathionine b-lyase, EC 4.4.1.8
   L-Cystathionine + H2O => L-Homocysteine + Ammonium + Pyruvate  (cytosol)
   Genes: WP_005540642.1

19. O-succinylhomoserine lyase (H2S), EC 2.5.1.48
   Hydrogen sulfide + O-Succinyl-L-homoserine => H+ + L-Homocysteine + Succinate  (cytosol)
   Genes: WP_005541161.1

Subsystem: Methionine Metabolism